One subsystem of 359787.11 (emmamglass/PATHGENN), a genome-scale metabolic model of Staphylococcus aureus subsp. aureus JH1: 4 reactions and 2 genes.
The model file names no subsystems; reactions are grouped by the subsystem or pathway that their identifiers have in BiGG, VMH, KEGG or MetaCyc, so a group may be only a fragment of its pathway.
Gene identifiers with a prefix, such as mmw:Mmwyl1_3894, appear to be sequence matches in KEGG and can belong to other species.

1. rxn07804, EC 1.-.-.-
   Trinitrotoluene + 2 NADPH + 2 H+ <=> 4-Hydroxylamino-2,6-dinitrotoluene + H2O + 2 NADP  (cytosol)
   Genes: mmw:Mmwyl1_3894

2. rxn07807, EC 1.-.-.-
   2 NADH + 2 H+ + Trinitrotoluene <=> H2O + 2 NAD + 4-Hydroxylamino-2,6-dinitrotoluene  (cytosol)
   Genes: mmw:Mmwyl1_3894

3. rxn07832, EC 1.-.-.-
   2 NADH + 2 H+ + Trinitrotoluene <=> 2-Hydroxylamino-4,6-dinitrotoluene + H2O + 2 NAD  (cytosol)
   Genes: mmw:Mmwyl1_3894

4. acetyl-CoA:2,4-diamino-6-nitrotoluene N-acetyltransferase, EC 2.3.1.5
   2,4-Diamino-6-nitrotoluene + Acetyl-CoA => 4-Acetamido-2-amino-6-nitrotoluene + CoA  (cytosol)
   Genes: pbj:VN24_21995

Genes: mmw:Mmwyl1_3894, pbj:VN24_21995

Subsystem: Nitrotoluene degradation